AGORA2 Salmonella enterica subsp enterica serovar Montevideo str 42N: Starch and sucrose metabolism
Organism: Salmonella enterica subsp enterica serovar Montevideo str 42N
23 reactions and 27 genes.

1. Amylomaltase (maltotriose), EC 2.4.1.25
   Maltose + maltotriose => D-glucose + Maltotetraose  (cytosol)
   Genes: SEEM42N_RS44305

2. beta-glucosidase (methyl-alpha-D-glucoside), EC 3.2.1.21
   H2O + alpha-Methyl-D-glucoside <=> D-glucose + methanol  (cytosol)
   Genes: WP_000871554.1 or SEEM42N_RS37945

3. beta-glucosidase, EC 3.2.1.21
   H2O + beta-Methylglucoside <=> D-glucose + methanol  (cytosol)
   Genes: WP_000871554.1 or SEEM42N_RS37945

4. Sucrose:sucrose 1F-beta-D-fructosyltransferase
   2 Sucrose <=> 1F-beta-D-Fructosylsucrose + D-glucose  (cytosol)
   Genes: WP_000191405.1 or SEEM42N_RS32990

5. Amylomaltase (maltotetraose), EC 2.4.1.25
   Maltose + Maltotetraose => D-glucose + maltopentaose  (cytosol)
   Genes: SEEM42N_RS44305

6. Amylomaltase (maltopentaose), EC 2.4.1.25
   Maltose + maltopentaose => D-glucose + Maltohexaose  (cytosol)
   Genes: SEEM42N_RS44305

7. Amylomaltase (maltohexaose), EC 2.4.1.25
   Maltose + Maltohexaose => D-glucose + maltoheptaose  (cytosol)
   Genes: SEEM42N_RS44305

8. Maltodextrin phosphorylase (maltoheptaose), EC 2.4.1.1
   maltoheptaose + phosphate <=> D-Glucose 1-phosphate + Maltohexaose  (cytosol)
   Genes: WP_000082250.1 or SEEM42N_RS44300

9. 3 phospho D glyceroyl phosphate alpha D glucose 1 phosphate 6 phosphotransferase
   3-Phospho-D-glyceroyl phosphate + D-Glucose 1-phosphate <=> 3-Phospho-D-glycerate + Alpha-D-Glucose 1,6-bisphosphate  (cytosol)
   Genes: SEEM42N_RS34860

10. Maltodextrin phosphorylase (maltopentaose), EC 2.4.1.1
   maltopentaose + phosphate <=> D-Glucose 1-phosphate + Maltotetraose  (cytosol)
   Genes: WP_000082250.1 or SEEM42N_RS44300

11. Maltodextrin phosphorylase (maltohexaose), EC 2.4.1.1
   Maltohexaose + phosphate <=> D-Glucose 1-phosphate + maltopentaose  (cytosol)
   Genes: SEEM42N_RS44300 or WP_000082250.1

12. 1,4-beta-D-Glucan glucohydrolase, EC 3.2.1.21
   cellobiose + H2O => 2 D-glucose  (cytosol)
   Genes: SEEM42N_RS37945 or WP_000871554.1

13. beta-glucoside kinase, cellobiose kinase
   ATP + cellobiose => 6-Phospho-beta-D-glucosyl-(1,4)-D-glucose + ADP + H+  (cytosol)
   Genes: WP_001257338.1 or SEEM42N_RS28080

14. glycogen synthase (ADPGlc), EC 2.4.1.21
   ADP alpha-D-glucoside(2-) => ADP + Glycogen + H+  (cytosol)
   Genes: SEEM42N_RS44225

15. glycogen phosphorylase
   Glycogen + phosphate => D-Glucose 1-phosphate  (cytosol)
   Genes: (WP_000082250.1 or SEEM42N_RS44300) or (WP_000993424.1 or SEEM42N_RS44230)

16. Alpha-Glucosidase, EC 3.2.1.20
   H2O + Maltose => 2 D-glucose  (cytosol)
   Genes: WP_000107275.1 or SEEM42N_RS25355

17. maltose-6-phosphate hydrolase, EC 3.2.1.122
   H2O + Maltose 6-phosphate => D-Glucose 6-phosphate + D-glucose  (cytosol)

18. alpha,alpha-trehalose-phosphate synthase (UDP-forming), EC 2.4.1.15
   D-Glucose 6-phosphate + UDPglucose => H+ + alpha,alpha-Trehalose 6-phosphate + UDP  (cytosol)
   Genes: SEEM42N_RS38980

19. trehalose-6-phosphate hydrolase, EC 3.2.1.93
   H2O + alpha,alpha-Trehalose 6-phosphate => D-Glucose 6-phosphate + D-glucose  (cytosol)
   Genes: SEEM42N_RS43050

20. trehalose-phosphatase, EC 3.1.3.12
   H2O + alpha,alpha-Trehalose 6-phosphate => phosphate + Trehalose  (cytosol)
   Genes: SEEM42N_RS38975

21. Alpha, Alpha-Trehalase, EC 3.2.1.28
   H2O + Trehalose => 2 D-glucose  (cytosol)
   Genes: (WP_000934254.1 or WP_000612835.1 or SEEM42N_RS39620) or SEEM42N_RS43900 or (WP_000945953.1 or SEEM42N_RS26570)

22. maltose O-acetyltransferase, EC 2.3.1.79
   Acetyl-CoA + Maltose <=> Acetyl-maltose + CoA  (cytosol)
   Genes: WP_001278791.1 or SEEM42N_RS25685

23. UDPglucose Pyrophosphohydrolase, EC 3.6.1.45, 3.6.1.8, 3.6.1.9
   H2O + UDPglucose => D-Glucose 1-phosphate + 2 H+ + UMP  (cytosol)
   Genes: SEEM42N_RS25795

Genes: SEEM42N_RS44305, SEEM42N_RS37945, WP_000871554.1, WP_001257338.1, SEEM42N_RS28080, SEEM42N_RS34860, WP_000082250.1, SEEM42N_RS44300, WP_000993424.1, SEEM42N_RS44230, SEEM42N_RS44225, WP_000107275.1, SEEM42N_RS25355, WP_001278791.1, SEEM42N_RS25685, WP_000191405.1, SEEM42N_RS32990, SEEM42N_RS43050, SEEM42N_RS38975, SEEM42N_RS38980, WP_000934254.1, WP_000612835.1, SEEM42N_RS39620, SEEM42N_RS43900, WP_000945953.1, SEEM42N_RS26570, SEEM42N_RS25795